bin40.fa_assembly.RAST.mdl (vicru93/Community-scale-metabolic-modelling-in-AD): Nitrogen metabolism
Organism: an organism or community that the file does not name
4 reactions and 4 genes.
The model file names no subsystems; reactions are grouped by the subsystem or pathway that their identifiers have in BiGG, VMH, KEGG or MetaCyc, so a group may be only a fragment of its pathway.

1. ammonia:NAD+ oxidoreductase (rxn00109_c0), EC 1.7.1.10, 1.7.99.1
   H2O + NAD + NH3 <=> NADH + 2 H+ + Hydroxylamine  (cytosol)
   Genes: bin40.fa_assembly.RAST.CDS.1291_mRNA and bin40.fa_assembly.RAST.CDS.2210_mRNA and bin40.fa_assembly.RAST.CDS.1291 and bin40.fa_assembly.RAST.CDS.2210
   Rhea 20584; KEGG R00143; MetaNetX MNXR100556

2. carbamate hydro-lyase (rxn05064_c0), EC 3.5.1.110, 4.2.1.104
   2 H+ + Carbamate => CO2 + NH3  (cytosol)
   Rhea 15652, 15650; KEGG R07316; MetaNetX MNXR96481

3. carbonate hydro-lyase (carbon-dioxide-forming) (rxn00102_c0), EC 4.2.1.1
   H2O + CO2 => H+ + H2CO3  (cytosol)
   Rhea 10751; KEGG R10092, R00132; MetaNetX MNXR138493, MNXR100482

4. nitrite Reductase (Ubiquinole-8, periplasm) (rxn13647_c0)
   2 H+ + Nitrite + 3 Ubiquinol-8 => 2 H2O + NH3 + 3 Ubiquinone-8  (cytosol)
   MetaNetX MNXR137605

Genes: bin40.fa_assembly.RAST.CDS.1291_mRNA, bin40.fa_assembly.RAST.CDS.2210_mRNA, bin40.fa_assembly.RAST.CDS.1291, bin40.fa_assembly.RAST.CDS.2210